Organism: Pseudomonas aeruginosa
Category: Metabolite Pathway / Metabolic
Propagated by homology from SMP0631126

Summary:
Phospholipids are membrane components in E. coli. The major phospholipids of E. coli are phosphatidylethanolamine, phosphatidylglycerol, and cardiolipin. All phospholipids contain sn-glycerol-3-phosphate esterified with fatty acids at the sn-1 and sn-2 positions. The reaction starts from a glycerone phosphate (dihydroxyacetone phosphate) produced in glycolysis. The glycerone phosphate is transformed into an sn-glycerol 3-phosphate (glycerol 3 phosphate) by NADPH-driven glycerol-3-phosphate dehydrogenase. sn-Glycerol 3-phosphate is transformed to a 1-acyl-sn-glycerol 3-phosphate (lysophosphatidic acid). This can be achieved by an sn-glycerol-3-phosphate acyltransferase that interacts either with a long-chain acyl-CoA or with an acyl-[acp]. The 1-acyl-sn-glycerol 3-phosphate is transformed into a 1,2-diacyl-sn-glycerol 3-phosphate (phosphatidic acid) through a 1-acylglycerol-3-phosphate O-acyltransferase. This compound is then converted into a CPD-diacylglycerol through a CTP phosphatidate cytididyltransferase. CPD-diacylglycerol can be transformed either into an L-1-phosphatidylserine or an L-1-phosphatidylglycerol-phosphate through a phosphatidylserine synthase or a phosphatidylglycerophosphate synthase, respectively. The L-1-phosphatidylserine transforms into L-1-phosphatidylethanolamine through a phosphatidylserine decarboxylase. On the other hand, L-1-phosphatidylglycerol-phosphate gets transformed into an L-1-phosphatidyl-glycerol through a phosphatidylglycerophosphatase. These 2 products combine to produce a cardiolipin and an ethanolamine. The L-1 phosphatidyl-glycerol can also interact with cardiolipin synthase resulting in a glycerol and a cardiolipin.

Pathway: Cardiolipin Biosynthesis CL(18:1(9Z)/10:0/18:1(9Z)/10:0) (SMP0658865)